824.5 (emmamglass/PATHGENN): Alanine, aspartate and glutamate metabolism
Organism: Campylobacter gracilis
16 reactions and 20 genes.
The model file names no subsystems; reactions are grouped by the subsystem or pathway that their identifiers have in BiGG, VMH, KEGG or MetaCyc, so a group may be only a fragment of its pathway.
Gene identifiers with a prefix, such as tum:CBW65_22635, appear to be sequence matches in KEGG and can belong to other species.

reaction | equation | compartment | EC | gene rule | PMID
rxn24177_c: 2-Oxosuccinamate amidohydrolase | 2-Oxosuccinamate + H2O ⇌ NH3 + Oxaloacetate | cytosol | 3.5.1.-, 3.5.1.3 | tum:CBW65_22635 | -
rxn30355_c: 2-oxoglutarate-glutamate aminotransferase | 2-Oxoglutarate + L-Aspartate ⇌ L-Glutamate + Oxaloacetate | cytosol | 2.6.1.1 | cgra:CGRAC_1213 | -
rxn19836_c: Glutamate-Ammonia Ligase | ATP + NH3 + L-Glutamate → ADP + Phosphate + L-Glutamine + H+ | cytosol | 6.3.1.2 | cgra:CGRAC_1728 | -
rxn30680_c: GLUN | H2O + L-Glutamine → NH3 + L-Glutamate | cytosol | 3.5.1.2, 3.5.1.38, 6.3.5.4 | haxi:HAALTHF_04080n or cgra:CGRAC_0358 or cgra:CGRAC_0289 | -
rxn27889_c: GOGAT | NADP + 2 L-Glutamate ⇌ NADPH + 2-Oxoglutarate + L-Glutamine + H+ | cytosol | 1.4.1.13 | bbay:A4V04_07485 or sva:SVA_2724 | -
rxn27887_c: Glutamate Dehydrogenase 2 | H2O + NADP + L-Glutamate ⇌ NADPH + NH3 + 2-Oxoglutarate + H+ | cytosol | 1.4.1.3, 1.4.1.4 | bbay:A4V04_07485 or sva:SVA_2724 or cgra:CGRAC_0298 | -
rxn31885_c: 2-Oxoglutaramate amidohydrolase | 2-Oxoglutaramate + H2O ⇌ NH3 + 2-Oxoglutarate | cytosol | 3.5.1.-, 3.5.1.111, 3.5.1.3 | tum:CBW65_22635 | -
rxn38029_c: ALT | 2-Oxoglutarate + L-Alanine ⇌ Pyruvate + L-Glutamate | cytosol | 2.6.1.2 | lhk:LHK_02491 | -
rxn32371_c: Glucosamine--Fructose-6-Phosphate Aminotransferase (Isomerizing) | L-Glutamine + D-fructose-6-phosphate ⇌ D-Glucosamine phosphate + L-Glutamate | cytosol | 2.6.1.16 | cgra:CGRAC_1020 | -
rxn38046_c: AS | H2O + ATP + L-Aspartate + L-Glutamine → PPi + AMP + L-Glutamate + 2 H+ + L-Asparagine | cytosol | 6.3.5.4 | ccro:CMC5_017220 | -
rxn30618_c: ASNN | L-Asparagine + H2O → NH3 + L-Aspartate | cytosol | 3.5.1.1, 3.5.1.38 | oan:Oant_0630 or cgra:CGRAC_1977 or cgra:CGRAC_0109 | -
rxn00348_c: Aspartate Racemase | L-Aspartate ⇌ D-Aspartate | cytosol | 5.1.1.13 | cgra:CGRAC_1866 or cgra:CGRAC_1973 | -
rxn27717_c: ARGSS | ATP + L-Aspartate + Citrulline → PPi + AMP + 2 H+ + L-Argininosuccinate | cytosol | 6.3.4.5 | cgra:CGRAC_1240 | -
rxn27716_c: 2-(Nomega-L-arginino)succinate arginine-lyase (fumarate-forming) | L-Argininosuccinate ⇌ L-Arginine + Fumarate | cytosol | 4.3.2.1 | cgra:CGRAC_0095 | -
rxn00347_c: L-Aspartate ammonia-lyase | L-Aspartate ⇌ NH3 + Fumarate | cytosol | 3.5.1.38, 4.3.1.1 | cgra:CGRAC_1059 | -
rxn00504_c: (S)-1-Pyrroline-5-Carboxylate:Nadp+ Oxidoreductase | 2 H2O + NADP + 1-Pyrroline-5-carboxylate → NADPH + L-Glutamate + H+ | cytosol | 1.5.1.12 | - | -